One subsystem of bin.5.permissive (franciscozorrilla/metaGEM), a genome-scale metabolic model of an organism or community that the file does not name: 33 reactions and 6 genes.
The model file names no subsystems; reactions are grouped by the subsystem or pathway that their identifiers have in BiGG, VMH, KEGG or MetaCyc, so a group may be only a fragment of its pathway.

- Acyl carrier protein + ATP + Tetradecanoate (n-C14:0) -> AMP + Myristoyl-ACP (n-C14:0ACP) + Diphosphate in the cytosol. Acyl-[acyl-carrier-protein] synthetase (n-C14:0) (EC 6.2.1.20), no gene assigned.
- Acyl carrier protein + ATP + Dodecanoate (n-C12:0) -> AMP + Dodecanoyl-ACP (n-C12:0ACP) + Diphosphate in the cytosol. Acyl-[acyl-carrier-protein] synthetase  (n-C12:0) (EC 6.2.1.), no gene assigned.
- Decanoyl-CoA (n-C10:0CoA) + H2O -> Coenzyme A + Decanoate (n-C10:0) + H+ in the cytosol. Fatty-acid-CoA thioesterase (decanoate) (EC 3.1.2.2), no gene assigned.
- H2O + Palmitoyl-CoA (n-C16:0CoA) -> Coenzyme A + H+ + Hexadecanoate (n-C16:0) in the cytosol. Fatty-acid-CoA thioesterase (hexadecanoate) (EC 3.1.2.22), no gene assigned.
- Acyl carrier protein + ATP + Hexadecanoate (n-C16:0) -> AMP + Palmitoyl-ACP (n-C16:0ACP) + Diphosphate in the cytosol. Acyl-[acyl-carrier-protein] synthetase  (n-C16:0) (EC 6.2.1.20), no gene assigned.
- ATP [cytosol] + Coenzyme A [cytosol] + Dodecanoate (n-C12:0) [periplasm] + H+ [periplasm] -> AMP [cytosol] + Dodecanoyl-CoA (n-C12:0CoA) [cytosol] + H+ [cytosol] + Diphosphate [cytosol]. Fatty-acid-CoA ligase (dodecanoate transport via vectoral Co-A coupling), no gene assigned.
- ATP [cytosol] + Coenzyme A [cytosol] + H+ [periplasm] + Tetradecanoate (n-C14:0) [periplasm] -> AMP [cytosol] + H+ [cytosol] + Diphosphate [cytosol] + Tetradecanoyl-CoA (n-C14:0CoA) [cytosol]. Fatty-acid-CoA ligase (tetradecanoate transport via vectoral Co-A coupling), no gene assigned.
- ATP [cytosol] + Coenzyme A [cytosol] + H+ [periplasm] + Tetradecenoate (n-C14:1) [periplasm] -> AMP [cytosol] + H+ [cytosol] + Diphosphate [cytosol] + Tetradecenoyl-CoA (n-C14:1CoA) [cytosol]. Fatty-acid-CoA ligase (tetradecenoate transport via vectoral Co-A coupling), no gene assigned.
- H2O + Tetradecenoyl-CoA (n-C14:1CoA) -> Coenzyme A + H+ + Tetradecenoate (n-C14:1) in the cytosol. Fatty-acid-CoA thioesterase (tetradecenoate), no gene assigned.
- ATP [cytosol] + Coenzyme A [cytosol] + H+ [periplasm] + Hexadecenoate (n-C16:1) [periplasm] -> AMP [cytosol] + H+ [cytosol] + Hexadecenoyl-CoA (n-C16:1CoA) [cytosol] + Diphosphate [cytosol]. Fatty-acid-CoA ligase (hexadecenoate transport via vectoral Co-A coupling), no gene assigned.
- H2O + Hexadecenoyl-CoA (n-C16:1CoA) -> Coenzyme A + H+ + Hexadecenoate (n-C16:1) in the cytosol. Fatty-acid-CoA thioesterase (hexadecenoate), no gene assigned.
- ATP [cytosol] + Coenzyme A [cytosol] + H+ [periplasm] + Octadecenoate (n-C18:1) [periplasm] -> AMP [cytosol] + H+ [cytosol] + Octadecenoyl-CoA (n-C18:1CoA) [cytosol] + Diphosphate [cytosol]. Fatty-acid-CoA ligase (octadecenoate transport via vectoral Co-A coupling), no gene assigned.
- Acetyl-CoA + D-Glucosamine 1-phosphate -> N-Acetyl-D-glucosamine 1-phosphate + Coenzyme A + H+ in the cytosol. Glucosamine-1-phosphate N-acetyltransferase (EC 2.3.1.157), no gene assigned.
- N-Acetyl-D-glucosamine 1-phosphate + H+ + UTP -> Diphosphate + UDP-N-acetyl-D-glucosamine in the cytosol. UDP-N-acetylglucosamine diphosphorylase (EC 2.7.7.23), encoded by NODE_220_length_2689_cov_3_008352.
- Phosphoenolpyruvate + UDP-N-acetyl-D-glucosamine -> Phosphate + UDP-N-acetyl-3-O-(1-carboxyvinyl)-D-glucosamine in the cytosol. UDP-N-acetylglucosamine 1-carboxyvinyltransferase (EC 2.5.1.7), no gene assigned.
- H+ + Nicotinamide adenine dinucleotide phosphate - reduced + UDP-N-acetyl-3-O-(1-carboxyvinyl)-D-glucosamine -> Nicotinamide adenine dinucleotide phosphate + UDP-N-acetylmuramate in the cytosol. UDP-N-acetylenolpyruvoylglucosamine reductase (EC 1.3.1.98), no gene assigned.
- L-Alanine + ATP + UDP-N-acetylmuramate -> ADP + H+ + Phosphate + UDP-N-acetylmuramoyl-L-alanine in the cytosol. UDP-N-acetylmuramoyl-L-alanine synthetase (EC 6.3.2.8), no gene assigned.
- ATP + D-Glutamate + UDP-N-acetylmuramoyl-L-alanine -> ADP + H+ + Phosphate + UDP-N-acetylmuramoyl-L-alanyl-D-glutamate in the cytosol. UDP-N-acetylmuramoyl-L-alanyl-D-glutamate synthetase (EC 6.3.2.9), no gene assigned.
- Meso-2,6-Diaminoheptanedioate + ATP + UDP-N-acetylmuramoyl-L-alanyl-D-glutamate -> ADP + H+ + Phosphate + UDP-N-acetylmuramoyl-L-alanyl-D-gamma-glutamyl-meso-2,6-diaminopimelate in the cytosol. UDP-N-acetylmuramoyl-L-alanyl-D-glutamyl-meso-2,6-diaminopimelate synthetase (EC 6.3.2.13), encoded by NODE_69_length_5958_cov_1_811113.
- D-Alanyl-D-alanine + ATP + UDP-N-acetylmuramoyl-L-alanyl-D-gamma-glutamyl-meso-2,6-diaminopimelate -> ADP + H+ + Phosphate + UDP-N-acetylmuramoyl-L-alanyl-D-glutamyl-meso-2,6-diaminopimeloyl-D-alanyl-D-alanine in the cytosol. UDP-N-acetylmuramoyl-L-alanyl-D-glutamyl-meso-2,6-diaminopimeloyl-D-alanyl-D-alanine synthetase (EC 6.3.2.10), no gene assigned.
- Undecaprenyl phosphate + UDP-N-acetylmuramoyl-L-alanyl-D-glutamyl-meso-2,6-diaminopimeloyl-D-alanyl-D-alanine -> Undecaprenyl-diphospho-N-acetylmuramoyl-L-alanyl-D-glutamyl-meso-2,6-diaminopimeloyl-D-alanyl-D-alanine + UMP in the cytosol. Phospho-N-acetylmuramoyl-pentapeptide-transferase (meso-2,6-diaminopimelate) (EC 2.7.8.13), no gene assigned.
- UDP-N-acetyl-D-glucosamine + Undecaprenyl-diphospho-N-acetylmuramoyl-L-alanyl-D-glutamyl-meso-2,6-diaminopimeloyl-D-alanyl-D-alanine -> H+ + Undecaprenyl-diphospho-N-acetylmuramoyl-(N-acetylglucosamine)-L-ala-D-glu-meso-2,6-diaminopimeloyl-D-ala-D-ala + UDP in the cytosol. UDP-N-acetylglucosamine-N-acetylmuramyl-(pentapeptide)pyrophosphoryl-undecaprenol N-acetylglucosamine transferase (EC 2.4.1.227), encoded by NODE_28_length_8612_cov_2_242375.
- Undecaprenyl-diphospho-N-acetylmuramoyl-(N-acetylglucosamine)-L-ala-D-glu-meso-2,6-diaminopimeloyl-D-ala-D-ala [cytosol] <-> Undecaprenyl-diphospho-N-acetylmuramoyl-(N-acetylglucosamine)-L-ala-D-glu-meso-2,6-diaminopimeloyl-D-ala-D-ala [extracellular space]. PBP substrate translocator, no gene assigned.
- Two linked disacharide pentapeptide murein units (uncrosslinked, middle of chain) + Undecaprenyl-diphospho-N-acetylmuramoyl-(N-acetylglucosamine)-L-ala-D-glu-meso-2,6-diaminopimeloyl-D-ala-D-ala -> H+ + Three linked disacharide pentapeptide murein units (uncrosslinked, middle of chain) + Undecaprenyl diphosphate in the extracellular space. Murein polymerizing transglycosylase 2 (three linked units), encoded by NODE_214_length_2733_cov_1_899925.
- Three linked disacharide pentapeptide murein units (uncrosslinked, middle of chain) -> 2 D-Alanine + Three disacharide linked murein units (pentapeptide crosslinked tetrapeptide (A2pm->D-ala) tetrapeptide corsslinked tetrapeptide (A2pm->D-ala)) (middle of chain) in the extracellular space. Murein crosslinking transpeptidase 1A:(A2pm->D-ala) (periplasm), encoded by NODE_214_length_2733_cov_1_899925.
- 2 Undecaprenyl-diphospho-N-acetylmuramoyl-(N-acetylglucosamine)-L-ala-D-glu-meso-2,6-diaminopimeloyl-D-ala-D-ala -> 2 H+ + Two linked disacharide pentapeptide murein units (uncrosslinked, middle of chain) + 2 Undecaprenyl diphosphate in the extracellular space. Murein polymerizing transglycosylase, encoded by NODE_214_length_2733_cov_1_899925.
- Two linked disacharide pentapeptide murein units (uncrosslinked, middle of chain) -> D-Alanine + Two disacharide linked murein units, pentapeptide crosslinked tetrapeptide (A2pm->D-ala) (middle of chain) in the extracellular space. Murein crosslinking transpeptidase 1A:(A2pm->D-ala) (periplasm), encoded by NODE_214_length_2733_cov_1_899925.
- Two linked disacharide pentapeptide murein units (uncrosslinked, middle of chain) -> D-Alanyl-D-alanine + Two disacharide linked murein units, pentapeptide corsslinked tripeptide (A2pm->A2pm) (middle of chain) in the extracellular space. Murein crosslinking transpeptidase 1B:(A2pm->A2pm) (periplasm), encoded by NODE_214_length_2733_cov_1_899925.
- D-Glutamate <-> L-Glutamate in the cytosol. Glutamate racemase (EC 5.1.1.3), encoded by NODE_75_length_5881_cov_2_827326.
- D-Glucosamine 1-phosphate <-> D-Glucosamine 6-phosphate in the cytosol. Phosphoglucosamine mutase (EC 5.4.2.10), encoded by NODE_231_length_2585_cov_2_445850.
- H2O + Undecaprenyl diphosphate -> H+ + Phosphate + Undecaprenyl phosphate in the cytosol. Undecaprenyl-diphosphatase, no gene assigned.
- 2 D-Alanine + ATP <-> ADP + D-Alanyl-D-alanine + H+ + Phosphate in the cytosol. D-alanine-D-alanine ligase (reversible) (EC 6.3.2.4), no gene assigned.
- D-Fructose 6-phosphate + L-Glutamine -> D-Glucosamine 6-phosphate + L-Glutamate in the cytosol. Glutamine-fructose-6-phosphate transaminase (EC 2.6.1.16), no gene assigned.

Genes: NODE_75_length_5881_cov_2_827326, NODE_214_length_2733_cov_1_899925, NODE_231_length_2585_cov_2_445850, NODE_69_length_5958_cov_1_811113, NODE_220_length_2689_cov_3_008352, NODE_28_length_8612_cov_2_242375

Subsystem: Cell Envelope Biosynthesis